Pathway: Metabolic pathways - Pseudomonadaceae bacterium T75 (part 2 of 8)
KEGG pathway pbau01100
Organism: Pseudomonadaceae bacterium T75 (Prokaryotes > Bacteria > other Gammaproteobacteria > unclassified Pseudomonadaceae)
Projected from a reference pathway through KEGG orthologs, so not all of it need apply to this organism.

[Heme biosynthesis, plants and bacteria, glutamate => heme (module M00121, complete in this genome)]
Step 9: Protoporphyrinogen IX <=> Protoporphyrin. Protoporphyrinogen IX + 3 Acceptor <=> Protoporphyrin + 3 Reduced acceptor (R12605, EC 1.3.99.-). Catalysed by protoporphyrinogen IX oxidase: OS670_01725, hemJ (OS670_09600).
Step 10: Protoporphyrin <=> Heme. Protoporphyrin + Fe2+ <=> Heme + 2 H+ (R00310, EC 4.98.1.1). Catalysed by protoporphyrin/coproporphyrin ferrochelatase: hemH (OS670_02900).

[Histidine biosynthesis, PRPP => histidine (module M00026, complete in this genome)]
Step 1: 5-Phospho-alpha-D-ribose 1-diphosphate <=> 1-(5-Phospho-D-ribosyl)-ATP. 1-(5-Phospho-D-ribosyl)-ATP + Diphosphate <=> ATP + 5-Phospho-alpha-D-ribose 1-diphosphate (R01071, EC 2.4.2.17). Catalysed by ATP phosphoribosyltransferase: hisG (OS670_08690); ATP phosphoribosyltransferase regulatory subunit: OS670_16700.
Step 2: 1-(5-Phospho-D-ribosyl)-ATP <=> Phosphoribosyl-AMP. 1-(5-Phospho-D-ribosyl)-ATP + H2O <=> Phosphoribosyl-AMP + Diphosphate (R04035, EC 3.6.1.31). Catalysed by phosphoribosyl-ATP pyrophosphohydrolase: OS670_14350.
Step 3: Phosphoribosyl-AMP <=> 5-(5-Phospho-D-ribosylaminoformimino)-1-(5-phosphoribosyl)-imidazole-4-carboxamide. Phosphoribosyl-AMP + H2O <=> 5-(5-Phospho-D-ribosylaminoformimino)-1-(5-phosphoribosyl)-imidazole-4-carboxamide (R04037, EC 3.5.4.19). Catalysed by phosphoribosyl-AMP cyclohydrolase: hisI (OS670_14355).
Step 4: 5-(5-Phospho-D-ribosylaminoformimino)-1-(5-phosphoribosyl)-imidazole-4-carboxamide <=> N-(5'-Phospho-D-1'-ribulosylformimino)-5-amino-1-(5''-phospho-D-ribosyl)-4-imidazolecarboxamide (R04640, EC 5.3.1.16). Catalysed by phosphoribosylformimino-5-aminoimidazole carboxamide ribotide isomerase: hisA (OS670_13985).
Step 5: N-(5'-Phospho-D-1'-ribulosylformimino)-5-amino-1-(5''-phospho-D-ribosyl)-4-imidazolecarboxamide <=> D-erythro-1-(Imidazol-4-yl)glycerol 3-phosphate. N-(5'-Phospho-D-1'-ribulosylformimino)-5-amino-1-(5''-phospho-D-ribosyl)-4-imidazolecarboxamide + L-Glutamine <=> D-erythro-1-(Imidazol-4-yl)glycerol 3-phosphate + 1-(5'-Phosphoribosyl)-5-amino-4-imidazolecarboxamide + L-Glutamate (R04558, EC 4.3.2.10). Catalysed by imidazole glycerol-phosphate synthase subunit HisF: hisF (OS670_13990); imidazole glycerol-phosphate synthase subunit HisH: hisH (OS670_13975).
Step 6: D-erythro-1-(Imidazol-4-yl)glycerol 3-phosphate <=> 3-(Imidazol-4-yl)-2-oxopropyl phosphate. D-erythro-1-(Imidazol-4-yl)glycerol 3-phosphate <=> 3-(Imidazol-4-yl)-2-oxopropyl phosphate + H2O (R03457, EC 4.2.1.19). Catalysed by imidazoleglycerol-phosphate dehydratase: hisB (OS670_13970).
Step 7: 3-(Imidazol-4-yl)-2-oxopropyl phosphate <=> L-Histidinol phosphate. L-Histidinol phosphate + 2-Oxoglutarate <=> 3-(Imidazol-4-yl)-2-oxopropyl phosphate + L-Glutamate (R03243, EC 2.6.1.9). Catalysed by histidinol-phosphate aminotransferase: hisC (OS670_04065), hisC (OS670_08680).
Step 8: L-Histidinol phosphate <=> L-Histidinol. L-Histidinol phosphate + H2O <=> L-Histidinol + Orthophosphate (R03013, EC 3.1.3.15). Catalysed by histidinol-phosphatase: OS670_14585.
Step 9: L-Histidinol <=> L-Histidinal. L-Histidinol + NAD+ <=> L-Histidinal + NADH + H+ (R03012, EC 1.1.1.23). Catalysed by histidinol dehydrogenase: hisD (OS670_08685).
Step 10: L-Histidinal <=> L-Histidine. L-Histidinal + H2O + NAD+ <=> L-Histidine + NADH + H+ (R01163, EC 1.1.1.23). Catalysed by histidinol dehydrogenase: hisD.

[Lysine biosynthesis, succinyl-DAP pathway, aspartate => lysine (module M00016, complete in this genome)]
Step 1: L-Aspartate <=> 4-Phospho-L-aspartate. ATP + L-Aspartate <=> ADP + 4-Phospho-L-aspartate (R00480, EC 2.7.2.4). Catalysed by aspartate kinase: OS670_06120, OS670_11375.
Step 2: 4-Phospho-L-aspartate <=> L-Aspartate 4-semialdehyde. L-Aspartate 4-semialdehyde + Orthophosphate + NADP+ <=> 4-Phospho-L-aspartate + NADPH + H+ (R02291, EC 1.2.1.11). Catalysed by aspartate-semialdehyde dehydrogenase: asd (OS670_05385).
Step 3: L-Aspartate 4-semialdehyde <=> (2S,4S)-4-Hydroxy-2,3,4,5-tetrahydrodipicolinate. L-Aspartate 4-semialdehyde + Pyruvate <=> (2S,4S)-4-Hydroxy-2,3,4,5-tetrahydrodipicolinate + H2O (R10147, EC 4.3.3.7). Catalysed by 4-hydroxy-tetrahydrodipicolinate synthase: dapA (OS670_00185).
Step 4: (2S,4S)-4-Hydroxy-2,3,4,5-tetrahydrodipicolinate <=> 2,3,4,5-Tetrahydrodipicolinate. 2,3,4,5-Tetrahydrodipicolinate + NAD+ + H2O <=> (2S,4S)-4-Hydroxy-2,3,4,5-tetrahydrodipicolinate + NADH + H+ (R04198, EC 1.17.1.8). Catalysed by 4-hydroxy-tetrahydrodipicolinate reductase: dapB (OS670_17260). Alternatively: 2,3,4,5-Tetrahydrodipicolinate + NADP+ + H2O <=> (2S,4S)-4-Hydroxy-2,3,4,5-tetrahydrodipicolinate + NADPH + H+ (R04199, EC 1.17.1.8). Catalysed by 4-hydroxy-tetrahydrodipicolinate reductase: dapB.
Step 5: 2,3,4,5-Tetrahydrodipicolinate <=> N-Succinyl-2-L-amino-6-oxoheptanedioate. Succinyl-CoA + 2,3,4,5-Tetrahydrodipicolinate + H2O <=> CoA + N-Succinyl-2-L-amino-6-oxoheptanedioate (R04365, EC 2.3.1.117). Catalysed by 2,3,4,5-tetrahydropyridine-2,6-dicarboxylate N-succinyltransferase: dapD (OS670_20485).
Step 6: N-Succinyl-2-L-amino-6-oxoheptanedioate <=> N-Succinyl-LL-2,6-diaminoheptanedioate. N-Succinyl-LL-2,6-diaminoheptanedioate + 2-Oxoglutarate <=> N-Succinyl-2-L-amino-6-oxoheptanedioate + L-Glutamate (R04475, EC 2.6.1.17). Catalysed by acetylornithine/N-succinyldiaminopimelate aminotransferase: OS670_05035; N-succinyldiaminopimelate aminotransferase: dapC (OS670_20510).
Step 7: N-Succinyl-LL-2,6-diaminoheptanedioate <=> LL-2,6-Diaminoheptanedioate. N-Succinyl-LL-2,6-diaminoheptanedioate + H2O <=> Succinate + LL-2,6-Diaminoheptanedioate (R02734, EC 3.5.1.18). Catalysed by succinyl-diaminopimelate desuccinylase: dapE (OS670_20460).
Step 8: LL-2,6-Diaminoheptanedioate <=> meso-2,6-Diaminoheptanedioate (R02735, EC 5.1.1.7). Catalysed by diaminopimelate epimerase: dapF (OS670_10160).
Step 9: meso-2,6-Diaminoheptanedioate <=> L-Lysine. meso-2,6-Diaminoheptanedioate <=> L-Lysine + CO2 (R00451, EC 4.1.1.20). Catalysed by diaminopimelate decarboxylase: lysA (OS670_10155).

[Cobalamin biosynthesis, cobyrinate a,c-diamide => cobalamin (module M00122, complete in this genome)]
Step 1: Cob(II)yrinate a,c diamide <=> Adenosyl cobyrinate a,c diamide. 2 ATP + 2 Cob(II)yrinate a,c diamide + [Reduced NADPH---hemoprotein reductase] <=> 2 Triphosphate + 2 Adenosyl cobyrinate a,c diamide + [Oxidized NADPH---hemoprotein reductase] (R12184, EC 2.5.1.17). Catalysed by cob(I)alamin adenosyltransferase: OS670_17955; cob(I)alamin adenosyltransferase: cobO (OS670_02205).
Step 2: Adenosyl cobyrinate a,c diamide <=> Adenosyl cobyrinate hexaamide. Adenosyl cobyrinate a,c diamide + 4 L-Glutamine + 4 ATP + 4 H2O <=> Adenosyl cobyrinate hexaamide + 4 L-Glutamate + 4 Orthophosphate + 4 ADP (R05225, EC 6.3.5.10). Catalysed by adenosylcobyric acid synthase: OS670_02230.
Step 3: Adenosyl cobyrinate hexaamide <=> Adenosyl cobinamide. ATP + Adenosyl cobyrinate hexaamide + (R)-1-Aminopropan-2-ol <=> ADP + Orthophosphate + Adenosyl cobinamide (R07302, EC 6.3.1.10). Catalysed by cobalamin biosynthesis protein CobC: cobD (OS670_02225); adenosylcobinamide-phosphate synthase: cbiB (OS670_02220).
Step 4: Adenosyl cobinamide <=> Adenosyl cobinamide phosphate. Adenosyl cobinamide + ATP <=> Adenosyl cobinamide phosphate + ADP (R05221, EC 2.7.1.156). Catalysed by adenosylcobinamide kinase / adenosylcobinamide-phosphate guanylyltransferase: cobU (OS670_02235). Alternatively: Adenosyl cobinamide + GTP <=> Adenosyl cobinamide phosphate + GDP (R06558, EC 2.7.1.156). Catalysed by adenosylcobinamide kinase / adenosylcobinamide-phosphate guanylyltransferase: cobU.
Alternative to steps 3-4: Adenosyl cobyrinate hexaamide <=> Adenosyl cobinamide phosphate. Adenosyl cobyrinate hexaamide + D-1-Aminopropan-2-ol O-phosphate + ATP <=> Adenosyl cobinamide phosphate + ADP + Orthophosphate (R06529, EC 6.3.1.10). Catalysed by cobalamin biosynthesis protein CobC: cobD; adenosylcobinamide-phosphate synthase: cbiB.
Step 5: Adenosyl cobinamide phosphate <=> Adenosine-GDP-cobinamide. Adenosyl cobinamide phosphate + GTP <=> Adenosine-GDP-cobinamide + Diphosphate (R05222, EC 2.7.7.62). Catalysed by adenosylcobinamide kinase / adenosylcobinamide-phosphate guanylyltransferase: cobU.
Step 6: New starting compound: Dimethylbenzimidazole <=> N1-(5-Phospho-alpha-D-ribosyl)-5,6-dimethylbenzimidazole. Nicotinate D-ribonucleotide + Dimethylbenzimidazole <=> Nicotinate + N1-(5-Phospho-alpha-D-ribosyl)-5,6-dimethylbenzimidazole + H+ (R04148, EC 2.4.2.21). Catalysed by nicotinate-nucleotide--dimethylbenzimidazole phosphoribosyltransferase: cobT (OS670_16505).
Step 7: N1-(5-Phospho-alpha-D-ribosyl)-5,6-dimethylbenzimidazole <=> alpha-Ribazole. N1-(5-Phospho-alpha-D-ribosyl)-5,6-dimethylbenzimidazole + H2O <=> alpha-Ribazole + Orthophosphate (R04594, EC 3.1.3.73). Catalysed by alpha-ribazole phosphatase: OS670_16495.
Step 8: Adenosine-GDP-cobinamide + alpha-Ribazole <=> Cobamide coenzyme. Cobamide coenzyme + GMP <=> Adenosine-GDP-cobinamide + alpha-Ribazole (R05223, EC 2.7.8.26). Catalysed by adenosylcobinamide-GDP ribazoletransferase: OS670_16500.

[Pimeloyl-ACP biosynthesis, BioC-BioH pathway, malonyl-ACP => pimeloyl-ACP (module M00572, complete in this genome)]
Step 1: Malonyl-[acyl-carrier protein] <=> Malonyl-[acp] methyl ester. S-Adenosyl-L-methionine + Malonyl-[acyl-carrier protein] <=> S-Adenosyl-L-homocysteine + Malonyl-[acp] methyl ester (R09543, EC 2.1.1.197). Catalysed by malonyl-CoA O-methyltransferase: bioC (OS670_15105).
Step 2: Malonyl-[acp] methyl ester <=> 3-Ketoglutaryl-[acp] methyl ester. Malonyl-[acp] methyl ester + Malonyl-[acyl-carrier protein] <=> 3-Ketoglutaryl-[acp] methyl ester + CO2 + Acyl-carrier protein (R10115, EC 2.3.1.179, 2.3.1.41). Catalysed by 3-oxoacyl-[acyl-carrier-protein] synthase I: fabB, OS670_09860, OS670_14280; 3-oxoacyl-[acyl-carrier-protein] synthase II: OS670_09875, fabF.
Step 3: 3-Ketoglutaryl-[acp] methyl ester <=> 3-Hydroxyglutaryl-[acp] methyl ester. 3-Ketoglutaryl-[acp] methyl ester + NADPH + H+ <=> 3-Hydroxyglutaryl-[acp] methyl ester + NADP+ (R10116, EC 1.1.1.100). Catalysed by 3-oxoacyl-[acyl-carrier protein] reductase: OS670_00445, fabG, OS670_18000.
Step 4: 3-Hydroxyglutaryl-[acp] methyl ester <=> Enoylglutaryl-[acp] methyl ester. 3-Hydroxyglutaryl-[acp] methyl ester <=> Enoylglutaryl-[acp] methyl ester + H2O (R10117, EC 4.2.1.59). Catalysed by 3-hydroxyacyl-[acyl-carrier-protein] dehydratase: fabZ.
Step 5: Enoylglutaryl-[acp] methyl ester <=> Glutaryl-[acp] methyl ester. Enoylglutaryl-[acp] methyl ester + NADPH + H+ <=> Glutaryl-[acp] methyl ester + NADP+ (R10118, EC 1.3.1.10). Catalysed by enoyl-[acyl-carrier protein] reductase I: fabI.
Step 6: Glutaryl-[acp] methyl ester <=> 3-Ketopimeloyl-[acp] methyl ester. Glutaryl-[acp] methyl ester + Malonyl-[acyl-carrier protein] <=> 3-Ketopimeloyl-[acp] methyl ester + CO2 + Acyl-carrier protein (R10119, EC 2.3.1.179, 2.3.1.41). Catalysed by 3-oxoacyl-[acyl-carrier-protein] synthase I: fabB, OS670_09860, OS670_14280; 3-oxoacyl-[acyl-carrier-protein] synthase II: OS670_09875, fabF.
Step 7: 3-Ketopimeloyl-[acp] methyl ester <=> 3-Hydroxypimeloyl-[acp] methyl ester. 3-Ketopimeloyl-[acp] methyl ester + NADPH + H+ <=> 3-Hydroxypimeloyl-[acp] methyl ester + NADP+ (R10120, EC 1.1.1.100). Catalysed by 3-oxoacyl-[acyl-carrier protein] reductase: OS670_00445, fabG, OS670_18000.
Step 8: 3-Hydroxypimeloyl-[acp] methyl ester <=> Enoylpimeloyl-[acp] methyl ester. 3-Hydroxypimeloyl-[acp] methyl ester <=> Enoylpimeloyl-[acp] methyl ester + H2O (R10121, EC 4.2.1.59). Catalysed by 3-hydroxyacyl-[acyl-carrier-protein] dehydratase: fabZ.
Step 9: Enoylpimeloyl-[acp] methyl ester <=> Pimeloyl-[acyl-carrier protein] methyl ester. Enoylpimeloyl-[acp] methyl ester + NADPH + H+ <=> Pimeloyl-[acyl-carrier protein] methyl ester + NADP+ (R10122, EC 1.3.1.10). Catalysed by enoyl-[acyl-carrier protein] reductase I: fabI.
Step 10: Pimeloyl-[acyl-carrier protein] methyl ester <=> Pimeloyl-[acyl-carrier protein]. Pimeloyl-[acyl-carrier protein] methyl ester + H2O <=> Pimeloyl-[acyl-carrier protein] + Methanol (R09725, EC 3.1.1.85). Catalysed by pimeloyl-[acyl-carrier protein] methyl ester esterase: OS670_15100.

[Riboflavin biosynthesis, plants and bacteria, GTP => riboflavin/FMN/FAD (module M00125, complete in this genome)]
Step 1: GTP <=> 2,5-Diamino-6-(5-phospho-D-ribosylamino)pyrimidin-4(3H)-one. GTP + 4 H2O <=> Formate + 2,5-Diamino-6-(5-phospho-D-ribosylamino)pyrimidin-4(3H)-one + 2 Orthophosphate (R00425, EC 3.5.4.25). Catalysed by GTP cyclohydrolase II: ribA (OS670_16465); 3,4-dihydroxy 2-butanone 4-phosphate synthase / GTP cyclohydrolase II: ribBA (OS670_16435).
Step 2: 2,5-Diamino-6-(5-phospho-D-ribosylamino)pyrimidin-4(3H)-one <=> 5-Amino-6-(5'-phosphoribosylamino)uracil. 2,5-Diamino-6-(5-phospho-D-ribosylamino)pyrimidin-4(3H)-one + H2O <=> 5-Amino-6-(5'-phosphoribosylamino)uracil + Ammonia (R03459, EC 3.5.4.26). Catalysed by diaminohydroxyphosphoribosylaminopyrimidine deaminase / 5-amino-6-(5-phosphoribosylamino)uracil reductase: ribD (OS670_16425).
Step 3: 5-Amino-6-(5'-phosphoribosylamino)uracil <=> 5-Amino-6-(5'-phospho-D-ribitylamino)uracil. 5-Amino-6-(5'-phospho-D-ribitylamino)uracil + NADP+ <=> 5-Amino-6-(5'-phosphoribosylamino)uracil + NADPH + H+ (R03458, EC 1.1.1.193). Catalysed by diaminohydroxyphosphoribosylaminopyrimidine deaminase / 5-amino-6-(5-phosphoribosylamino)uracil reductase: ribD.
Step 4: 5-Amino-6-(5'-phospho-D-ribitylamino)uracil <=> 5-Amino-6-(1-D-ribitylamino)uracil. 5-Amino-6-(5'-phospho-D-ribitylamino)uracil + H2O <=> 5-Amino-6-(1-D-ribitylamino)uracil + Orthophosphate (R07280, EC 3.1.3.104). Catalysed by FMN hydrolase / 5-amino-6-(5-phospho-D-ribitylamino)uracil phosphatase: OS670_10175.
Step 5: New starting compound: D-Ribulose 5-phosphate <=> L-3,4-Dihydroxybutan-2-one 4-phosphate. D-Ribulose 5-phosphate <=> L-3,4-Dihydroxybutan-2-one 4-phosphate + Formate (R07281, EC 4.1.99.12). Catalysed by 3,4-dihydroxy 2-butanone 4-phosphate synthase / GTP cyclohydrolase II: ribBA.
Step 6: 5-Amino-6-(1-D-ribitylamino)uracil + L-3,4-Dihydroxybutan-2-one 4-phosphate <=> 6,7-Dimethyl-8-(D-ribityl)lumazine. 5-Amino-6-(1-D-ribitylamino)uracil + L-3,4-Dihydroxybutan-2-one 4-phosphate <=> 6,7-Dimethyl-8-(D-ribityl)lumazine + 2 H2O + Orthophosphate (R04457, EC 2.5.1.78). Catalysed by 6,7-dimethyl-8-ribityllumazine synthase: ribE (OS670_16440).
Step 7: 6,7-Dimethyl-8-(D-ribityl)lumazine <=> Riboflavin. 2 6,7-Dimethyl-8-(D-ribityl)lumazine <=> Riboflavin + 5-Amino-6-(1-D-ribitylamino)uracil (R00066, EC 2.5.1.9). Catalysed by riboflavin synthase: OS670_16430.
Step 8: Riboflavin <=> FMN. ATP + Riboflavin <=> ADP + FMN (R00549, EC 2.7.1.26). Catalysed by riboflavin kinase / FMN adenylyltransferase: ribF (OS670_15925).
Step 9: FMN <=> FAD. ATP + FMN <=> Diphosphate + FAD (R00161, EC 2.7.7.2). Catalysed by riboflavin kinase / FMN adenylyltransferase: ribF.

[Ubiquinone biosynthesis, prokaryotes, chorismate (+ polyprenyl-PP) => ubiquinol (module M00117, complete in this genome)]
Step 1: Chorismate <=> 4-Hydroxybenzoate. 4-Hydroxybenzoate + Pyruvate <=> Chorismate (R01302, EC 4.1.3.40). Catalysed by chorismate lyase: OS670_14700.
Step 2: 4-Hydroxybenzoate + all-trans-Polyprenyl diphosphate <=> 4-Hydroxy-3-polyprenylbenzoate. all-trans-Polyprenyl diphosphate + 4-Hydroxybenzoate <=> 4-Hydroxy-3-polyprenylbenzoate + Diphosphate (R05000, EC 2.5.1.39). Catalysed by 4-hydroxybenzoate polyprenyltransferase: ubiA (OS670_14695).
Step 3: 4-Hydroxy-3-polyprenylbenzoate <=> 2-Polyprenylphenol. 2-Polyprenylphenol + CO2 <=> 4-Hydroxy-3-polyprenylbenzoate (R04985, EC 4.1.1.98). Catalysed by 4-hydroxy-3-polyprenylbenzoate decarboxylase: ubiD (OS670_09985); flavin prenyltransferase: ubiX (OS670_16640).
Step 4: 2-Polyprenylphenol <=> 2-Polyprenyl-6-hydroxyphenol. 2-Polyprenylphenol + NADPH + H+ + Oxygen <=> 2-Polyprenyl-6-hydroxyphenol + NADP+ + H2O (R08768, EC 1.14.13.240). Catalysed by 2-polyprenylphenol 6-hydroxylase: OS670_14100.
Step 5: 2-Polyprenyl-6-hydroxyphenol <=> 2-Polyprenyl-6-methoxyphenol. 2-Polyprenyl-6-hydroxyphenol + S-Adenosyl-L-methionine <=> 2-Polyprenyl-6-methoxyphenol + S-Adenosyl-L-homocysteine (R08769, EC 2.1.1.222). Catalysed by 2-polyprenyl-6-hydroxyphenyl methylase / 3-demethylubiquinone-9 3-methyltransferase: ubiG (OS670_04875).
Step 6: 2-Polyprenyl-6-methoxyphenol <=> 2-Methoxy-6-all-trans-polyprenyl-1,4-benzoquinol. 2-Polyprenyl-6-methoxyphenol + Oxygen <=> 2-Methoxy-6-all-trans-polyprenyl-1,4-benzoquinol + H2O (R12658, EC 1.14.13.-). Catalysed by 2-octaprenyl-6-methoxyphenol hydroxylase: ubiH (OS670_14090).
Step 7: 2-Methoxy-6-all-trans-polyprenyl-1,4-benzoquinol <=> 5-Methoxy-2-methyl-3-(all-trans-polyprenyl)benzene-1,4-diol. S-Adenosyl-L-methionine + 2-Methoxy-6-all-trans-polyprenyl-1,4-benzoquinol <=> S-Adenosyl-L-homocysteine + 5-Methoxy-2-methyl-3-(all-trans-polyprenyl)benzene-1,4-diol (R09737, EC 2.1.1.201). Catalysed by demethylmenaquinone methyltransferase / 2-methoxy-6-polyprenyl-1,4-benzoquinol methylase: ubiE (OS670_14370).
Step 8: 5-Methoxy-2-methyl-3-(all-trans-polyprenyl)benzene-1,4-diol <=> 3-Demethylubiquinol. 5-Methoxy-2-methyl-3-(all-trans-polyprenyl)benzene-1,4-diol + Reduced acceptor + Oxygen <=> 3-Demethylubiquinol + Acceptor + H2O (R12067, EC 1.14.99.60). Catalysed by 3-demethoxyubiquinol 3-hydroxylase: coq7 (OS670_09625).
Step 9: 3-Demethylubiquinol <=> Ubiquinol. S-Adenosyl-L-methionine + 3-Demethylubiquinol <=> S-Adenosyl-L-homocysteine + Ubiquinol (R12657, EC 2.1.1.64). Catalysed by 2-polyprenyl-6-hydroxyphenyl methylase / 3-demethylubiquinone-9 3-methyltransferase: ubiG.

[C5 isoprenoid biosynthesis, non-mevalonate pathway (module M00096, complete in this genome)]
Step 1: D-Glyceraldehyde 3-phosphate + Pyruvate <=> 1-Deoxy-D-xylulose 5-phosphate. Pyruvate + D-Glyceraldehyde 3-phosphate <=> 1-Deoxy-D-xylulose 5-phosphate + CO2 (R05636, EC 2.2.1.7). Catalysed by 1-deoxy-D-xylulose-5-phosphate synthase: dxs (OS670_16510).
Step 2: 1-Deoxy-D-xylulose 5-phosphate <=> 2-C-Methyl-D-erythritol 4-phosphate. 2-C-Methyl-D-erythritol 4-phosphate + NADP+ <=> 1-Deoxy-D-xylulose 5-phosphate + NADPH + H+ (R05688, EC 1.1.1.267). Catalysed by 1-deoxy-D-xylulose-5-phosphate reductoisomerase: ispC (OS670_18570).
Step 3: 2-C-Methyl-D-erythritol 4-phosphate <=> 4-(Cytidine 5'-diphospho)-2-C-methyl-D-erythritol. 2-C-Methyl-D-erythritol 4-phosphate + CTP <=> 4-(Cytidine 5'-diphospho)-2-C-methyl-D-erythritol + Diphosphate (R05633, EC 2.7.7.60). Catalysed by 2-C-methyl-D-erythritol 4-phosphate cytidylyltransferase: ispD (OS670_18650).
Step 4: 4-(Cytidine 5'-diphospho)-2-C-methyl-D-erythritol <=> 2-Phospho-4-(cytidine 5'-diphospho)-2-C-methyl-D-erythritol. 4-(Cytidine 5'-diphospho)-2-C-methyl-D-erythritol + ATP <=> 2-Phospho-4-(cytidine 5'-diphospho)-2-C-methyl-D-erythritol + ADP (R05634, EC 2.7.1.148). Catalysed by 4-diphosphocytidyl-2-C-methyl-D-erythritol kinase: ispE (OS670_17815).
Step 5: 2-Phospho-4-(cytidine 5'-diphospho)-2-C-methyl-D-erythritol <=> 2-C-Methyl-D-erythritol 2,4-cyclodiphosphate. 2-Phospho-4-(cytidine 5'-diphospho)-2-C-methyl-D-erythritol <=> 2-C-Methyl-D-erythritol 2,4-cyclodiphosphate + CMP (R05637, EC 4.6.1.12). Catalysed by 2-C-methyl-D-erythritol 2,4-cyclodiphosphate synthase: ispF (OS670_18685).
Step 6: 2-C-Methyl-D-erythritol 2,4-cyclodiphosphate <=> 1-Hydroxy-2-methyl-2-butenyl 4-diphosphate. 2-C-Methyl-D-erythritol 2,4-cyclodiphosphate + 2 Reduced ferredoxin <=> 1-Hydroxy-2-methyl-2-butenyl 4-diphosphate + H2O + 2 Oxidized ferredoxin (R08689, EC 1.17.7.1). Catalysed by (E)-4-hydroxy-3-methylbut-2-enyl-diphosphate synthase: ispG (OS670_19585). Alternatively: 1-Hydroxy-2-methyl-2-butenyl 4-diphosphate + H2O + Oxidized flavodoxin <=> 2-C-Methyl-D-erythritol 2,4-cyclodiphosphate + Reduced flavodoxin (R10859, EC 1.17.7.3). Catalysed by (E)-4-hydroxy-3-methylbut-2-enyl-diphosphate synthase: ispG.
Step 7: 1-Hydroxy-2-methyl-2-butenyl 4-diphosphate <=> Isopentenyl diphosphate. 1-Hydroxy-2-methyl-2-butenyl 4-diphosphate + 2 Reduced ferredoxin + 2 H+ <=> Isopentenyl diphosphate + 2 Oxidized ferredoxin + H2O (R05884, EC 1.17.7.4). Catalysed by 4-hydroxy-3-methylbut-2-en-1-yl diphosphate reductase: ispH (OS670_15945).
Step 8: Isopentenyl diphosphate <=> Dimethylallyl diphosphate (R01123, EC 5.3.3.2). Catalysed by isopentenyl-diphosphate Delta-isomerase: fni (OS670_10570).

[Deoxyribonucleotide biosynthesis, ADP/GDP/CDP/UDP => dATP/dGTP/dCTP/dUTP (module M00053, complete in this genome)]
Step 1: ADP <=> dADP. dADP + Thioredoxin disulfide + H2O <=> Thioredoxin + ADP (R02017, EC 1.17.4.1). Catalysed by ribonucleoside-diphosphate reductase alpha chain: OS670_13655, OS670_19040; ribonucleoside-diphosphate reductase beta chain: OS670_19035.
Step 2: dADP <=> dATP. ATP + dADP <=> ADP + dATP (R01137, EC 2.7.4.6). Catalysed by nucleoside-diphosphate kinase: ndk (OS670_19565).
Step 3: New starting compound: GDP <=> dGDP. dGDP + Thioredoxin disulfide + H2O <=> GDP + Thioredoxin (R02019, EC 1.17.4.1). Catalysed by ribonucleoside-diphosphate reductase alpha chain: OS670_13655, OS670_19040; ribonucleoside-diphosphate reductase beta chain: OS670_19035.
Step 4: dGDP <=> dGTP. ATP + dGDP <=> ADP + dGTP (R01857, EC 2.7.4.6). Catalysed by nucleoside-diphosphate kinase: ndk.
Step 5: New starting compound: CDP <=> dCDP. dCDP + Thioredoxin disulfide + H2O <=> Thioredoxin + CDP (R02024, EC 1.17.4.1). Catalysed by ribonucleoside-diphosphate reductase alpha chain: OS670_13655, OS670_19040; ribonucleoside-diphosphate reductase beta chain: OS670_19035.
Step 6: dCDP <=> dCTP. ATP + dCDP <=> ADP + dCTP (R02326, EC 2.7.4.6). Catalysed by nucleoside-diphosphate kinase: ndk.
Step 7: New starting compound: UDP <=> dUDP. dUDP + Thioredoxin disulfide + H2O <=> Thioredoxin + UDP (R02018, EC 1.17.4.1). Catalysed by ribonucleoside-diphosphate reductase alpha chain: OS670_13655, OS670_19040; ribonucleoside-diphosphate reductase beta chain: OS670_19035.
Step 8: dUDP <=> dUTP. ATP + dUDP <=> ADP + dUTP (R02331, EC 2.7.4.6). Catalysed by nucleoside-diphosphate kinase: ndk.

[Gluconeogenesis, oxaloacetate => fructose-6P (module M00003, complete in this genome)]
Step 1: Oxaloacetate <=> Phosphoenolpyruvate. ATP + Oxaloacetate <=> ADP + Phosphoenolpyruvate + CO2 (R00341, EC 4.1.1.49). Catalysed by phosphoenolpyruvate carboxykinase (ATP): OS670_13765.
Step 2: Phosphoenolpyruvate <=> 2-Phospho-D-glycerate. 2-Phospho-D-glycerate <=> Phosphoenolpyruvate + H2O (R00658, EC 4.2.1.11). Catalysed by enolase 1/2/3: eno (OS670_18640).
Step 3: 2-Phospho-D-glycerate <=> 3-Phospho-D-glycerate (R01518, EC 5.4.2.12). Catalysed by 2,3-bisphosphoglycerate-independent phosphoglycerate mutase: gpmI (OS670_14020).
Step 4: 3-Phospho-D-glycerate <=> 3-Phospho-D-glyceroyl phosphate. ATP + 3-Phospho-D-glycerate <=> ADP + 3-Phospho-D-glyceroyl phosphate (R01512, EC 2.7.2.3). Catalysed by phosphoglycerate kinase: OS670_10780.
Step 5: 3-Phospho-D-glyceroyl phosphate <=> D-Glyceraldehyde 3-phosphate. D-Glyceraldehyde 3-phosphate + Orthophosphate + NAD+ <=> 3-Phospho-D-glyceroyl phosphate + NADH + H+ (R01061, EC 1.2.1.12). Catalysed by glyceraldehyde 3-phosphate dehydrogenase (phosphorylating): gap (OS670_04965), gap (OS670_10240), OS670_19245.
Step 6: D-Glyceraldehyde 3-phosphate <=> Glycerone phosphate (R01015, EC 5.3.1.1). Catalysed by triosephosphate isomerase (TIM): tpiA (OS670_17305).
Step 7: Glycerone phosphate + D-Glyceraldehyde 3-phosphate <=> D-Fructose 1,6-bisphosphate. D-Fructose 1,6-bisphosphate <=> Glycerone phosphate + D-Glyceraldehyde 3-phosphate (R01068, EC 4.1.2.13). Catalysed by fructose-bisphosphate aldolase, class II: fba (OS670_10765).
Step 8: D-Fructose 1,6-bisphosphate <=> D-Fructose 6-phosphate. D-Fructose 1,6-bisphosphate + H2O <=> D-Fructose 6-phosphate + Orthophosphate (R00762, EC 3.1.3.11). Catalysed by fructose-1,6-bisphosphatase I: OS670_14230.

[Benzoate degradation, benzoate => catechol / methylbenzoate => methylcatechol (module M00551, complete in this genome)]
Step 1: Benzoate <=> (1R,6S)-1,6-Dihydroxycyclohexa-2,4-diene-1-carboxylate. Benzoate + NADH + H+ + Oxygen <=> (1R,6S)-1,6-Dihydroxycyclohexa-2,4-diene-1-carboxylate + NAD+ (R05621, EC 1.14.12.10). Catalysed by benzoate/toluate 1,2-dioxygenase subunit alpha: benA (OS670_01840); benzoate/toluate 1,2-dioxygenase subunit beta: benB (OS670_01845); benzoate/toluate 1,2-dioxygenase reductase component: benC (OS670_01850).
Step 2: (1R,6S)-1,6-Dihydroxycyclohexa-2,4-diene-1-carboxylate <=> Catechol. (1R,6S)-1,6-Dihydroxycyclohexa-2,4-diene-1-carboxylate + NAD+ <=> Catechol + NADH + CO2 + H+ (R00813, EC 1.3.1.25). Catalysed by dihydroxycyclohexadiene carboxylate dehydrogenase: OS670_01855.
Step 3: New starting compound: Toluate <=> cis-1,2-Dihydroxy-4-methylcyclohexa-3,5-diene-1-carboxylate. Toluate + Oxygen + NADH + H+ <=> cis-1,2-Dihydroxy-4-methylcyclohexa-3,5-diene-1-carboxylate + NAD+ (R05290, EC 1.14.12.-). Catalysed by benzoate/toluate 1,2-dioxygenase subunit alpha: benA; benzoate/toluate 1,2-dioxygenase subunit beta: benB; benzoate/toluate 1,2-dioxygenase reductase component: benC.
Step 4: cis-1,2-Dihydroxy-4-methylcyclohexa-3,5-diene-1-carboxylate <=> 4-Methylcatechol. cis-1,2-Dihydroxy-4-methylcyclohexa-3,5-diene-1-carboxylate + NAD+ <=> 4-Methylcatechol + CO2 + NADH + H+ (R05292, EC 1.3.1.67). Catalysed by dihydroxycyclohexadiene carboxylate dehydrogenase: OS670_01855.
Step 5: New starting compound: o-Toluate <=> 1,2-Dihydroxy-6-methylcyclohexa-3,5-dienecarboxylate. o-Toluate + Oxygen + NADH + H+ <=> 1,2-Dihydroxy-6-methylcyclohexa-3,5-dienecarboxylate + NAD+ (R05428, EC 1.14.12.-). Catalysed by benzoate/toluate 1,2-dioxygenase subunit alpha: benA; benzoate/toluate 1,2-dioxygenase subunit beta: benB; benzoate/toluate 1,2-dioxygenase reductase component: benC.
Step 6: 1,2-Dihydroxy-6-methylcyclohexa-3,5-dienecarboxylate <=> 2,3-Dihydroxytoluene. 1,2-Dihydroxy-6-methylcyclohexa-3,5-dienecarboxylate + NAD+ <=> 2,3-Dihydroxytoluene + NADH + CO2 + H+ (R05314, EC 1.3.1.68). Catalysed by dihydroxycyclohexadiene carboxylate dehydrogenase: OS670_01855.
Step 7: New starting compound: m-Methylbenzoate <=> 1,6-Dihydroxy-5-methylcyclohexa-2,4-dienecarboxylate. m-Methylbenzoate + NADH + Oxygen + H+ <=> 1,6-Dihydroxy-5-methylcyclohexa-2,4-dienecarboxylate + NAD+ (R05665, EC 1.14.12.-). Catalysed by benzoate/toluate 1,2-dioxygenase subunit alpha: benA; benzoate/toluate 1,2-dioxygenase subunit beta: benB; benzoate/toluate 1,2-dioxygenase reductase component: benC.
Step 8: 1,6-Dihydroxy-5-methylcyclohexa-2,4-dienecarboxylate <=> 2,3-Dihydroxytoluene. 1,6-Dihydroxy-5-methylcyclohexa-2,4-dienecarboxylate + NAD+ <=> 2,3-Dihydroxytoluene + CO2 + NADH + H+ (R05309, EC 1.3.1.-). Catalysed by dihydroxycyclohexadiene carboxylate dehydrogenase: OS670_01855.

[Siroheme biosynthesis, glutamyl-tRNA => siroheme (module M00846, complete in this genome)]
Step 1: L-Glutamyl-tRNA(Glu) <=> (S)-4-Amino-5-oxopentanoate. Reaction R04109 (hemA), as in step 2 of module M00121.
Step 2: (S)-4-Amino-5-oxopentanoate <=> 5-Aminolevulinate. Reaction R02272 (hemL), as in step 3 of module M00121.
Step 3: 5-Aminolevulinate <=> Porphobilinogen. Reaction R00036 (hemB), as in step 4 of module M00121.
Step 4: Porphobilinogen <=> Hydroxymethylbilane. Reaction R00084 (hemC), as in step 5 of module M00121.
Step 5: Hydroxymethylbilane <=> Uroporphyrinogen III. Reaction R03165 (OS670_10085), as in step 6 of module M00121.
Step 6: Uroporphyrinogen III <=> Precorrin 2. 2 S-Adenosyl-L-methionine + Uroporphyrinogen III <=> 2 S-Adenosyl-L-homocysteine + Precorrin 2 (R03194, EC 2.1.1.107). Catalysed by uroporphyrin-III C-methyltransferase / precorrin-2 dehydrogenase / sirohydrochlorin ferrochelatase: cysG (OS670_04595); uroporphyrin-III C-methyltransferase: cobA (OS670_09420); uroporphyrin-III C-methyltransferase: OS670_10080.
Step 7: Precorrin 2 <=> Sirohydrochlorin. Precorrin 2 + NAD+ <=> Sirohydrochlorin + NADH + H+ (R03947, EC 1.3.1.76). Catalysed by uroporphyrin-III C-methyltransferase / precorrin-2 dehydrogenase / sirohydrochlorin ferrochelatase: cysG.
Step 8: Sirohydrochlorin <=> Siroheme. Siroheme + 2 H+ <=> Fe2+ + Sirohydrochlorin (R02864, EC 4.99.1.4). Catalysed by uroporphyrin-III C-methyltransferase / precorrin-2 dehydrogenase / sirohydrochlorin ferrochelatase: cysG.

[Ubiquinone biosynthesis, O2-independent, prokaryotes, chorismate (+ polyprenyl-PP) => ubiquinol (module M00989, complete in this genome)]
Step 1: Chorismate <=> 4-Hydroxybenzoate. Reaction R01302 (OS670_14700), as in step 1 of module M00117.
Step 2: 4-Hydroxybenzoate + all-trans-Polyprenyl diphosphate <=> 4-Hydroxy-3-polyprenylbenzoate. Reaction R05000 (ubiA), as in step 2 of module M00117.
Step 3: 4-Hydroxy-3-polyprenylbenzoate <=> 2-Polyprenylphenol. Reaction R04985 (ubiD, ubiX), as in step 3 of module M00117.
Step 4: 2-Polyprenylphenol <=> 2-Polyprenyl-6-hydroxyphenol. 2-Polyprenylphenol + Prephenate + Acceptor <=> 2-Polyprenyl-6-hydroxyphenol + Phenylpyruvate + CO2 + Reduced acceptor (R13439, EC 1.97.1.15). Catalysed by 2-(all-trans-polyprenyl)phenol 6-hydroxylase (prephenate) UbiU: OS670_16795; 2-(all-trans-polyprenyl)phenol 6-hydroxylase (prephenate) UbiV: OS670_16800.
Step 5: 2-Polyprenyl-6-hydroxyphenol <=> 2-Polyprenyl-6-methoxyphenol. Reaction R08769 (ubiG), as in step 5 of module M00117.
Step 6: 2-Polyprenyl-6-methoxyphenol <=> 2-Methoxy-6-all-trans-polyprenyl-1,4-benzoquinol. 2-Polyprenyl-6-methoxyphenol + Prephenate + Acceptor <=> 2-Methoxy-6-all-trans-polyprenyl-1,4-benzoquinol + Phenylpyruvate + CO2 + Reduced acceptor (R13440, EC 1.97.1.15). Catalysed by 2-(all-trans-polyprenyl)phenol 6-hydroxylase (prephenate) UbiU: OS670_16795; 2-(all-trans-polyprenyl)phenol 6-hydroxylase (prephenate) UbiV: OS670_16800.
Step 7: 2-Methoxy-6-all-trans-polyprenyl-1,4-benzoquinol <=> 5-Methoxy-2-methyl-3-(all-trans-polyprenyl)benzene-1,4-diol. Reaction R09737 (ubiE), as in step 7 of module M00117.
Step 8: 5-Methoxy-2-methyl-3-(all-trans-polyprenyl)benzene-1,4-diol <=> 3-Demethylubiquinol. 5-Methoxy-2-methyl-3-(all-trans-polyprenyl)benzene-1,4-diol + Prephenate + Acceptor <=> 3-Demethylubiquinol + Phenylpyruvate + CO2 + Reduced acceptor (R13441, EC 1.97.1.15). Catalysed by 2-(all-trans-polyprenyl)phenol 6-hydroxylase (prephenate) UbiU: OS670_16795; 2-(all-trans-polyprenyl)phenol 6-hydroxylase (prephenate) UbiV: OS670_16800.
Step 9: 3-Demethylubiquinol <=> Ubiquinol. Reaction R12657 (ubiG), as in step 9 of module M00117.

[PreQ1 biosynthesis, GTP => 7-Aminomethyl-7-deazaguanine (module M00988, complete in this genome)]
Step 1: GTP <=> Formamidopyrimidine nucleoside triphosphate. GTP + H2O <=> Formamidopyrimidine nucleoside triphosphate (R00428, EC 3.5.4.16). Catalysed by GTP cyclohydrolase IA: folE (OS670_04030).
Step 2: Formamidopyrimidine nucleoside triphosphate <=> 2,5-Diaminopyrimidine nucleoside triphosphate. Formamidopyrimidine nucleoside triphosphate + H2O <=> 2,5-Diaminopyrimidine nucleoside triphosphate + Formate (R05046, EC 3.5.4.16). Catalysed by GTP cyclohydrolase IA: folE.
Step 3: 2,5-Diaminopyrimidine nucleoside triphosphate <=> 2,5-Diamino-6-(5'-triphosphoryl-3',4'-trihydroxy-2'-oxopentyl)-amino-4-oxopyrimidine (R05048, EC 3.5.4.16). Catalysed by GTP cyclohydrolase IA: folE.
